SRR9274619.asm1 (Gibbons-Lab/2021_microbiome_course_data): Pyruvate metabolism
Organism: an organism or community that the file does not name
10 reactions and 14 genes.
The model file names no subsystems; reactions are grouped by the subsystem or pathway that their identifiers have in BiGG, VMH, KEGG or MetaCyc, so a group may be only a fragment of its pathway.

reaction | equation | compartment | EC | gene rule | PMID
Acetate kinase | Acetate + ATP <=> Acetyl phosphate + ADP | cytosol | 2.7.2.1, 2.7.2.15 | k141_26_150 or k141_6_194 | -
Phosphotransacetylase | Acetyl-CoA + Phosphate <=> Acetyl phosphate + Coenzyme A | cytosol | 2.3.1.8 | k141_6_195 | -
Aldose reductase (acetol) | Acetol cytosol + H+ + Nicotinamide adenine dinucleotide phosphate - reduced => (S)-Propane-1,2-diol + Nicotinamide adenine dinucleotide phosphate | cytosol | - | k141_19_68 or k141_20_196 or k141_7_8 | -
Lactate racemase | L-Lactate <=> D-Lactate | cytosol | 5.1.2.1 | k141_20_144 | -
D-lactate dehydrogenase | D-Lactate + Nicotinamide adenine dinucleotide <=> H+ + Nicotinamide adenine dinucleotide - reduced + Pyruvate | cytosol | 1.1.1.28 | k141_19_80 | -
Pyruvate formate lyase | Coenzyme A + Pyruvate => Acetyl-CoA + Formate | cytosol | 2.3.1.54 | k141_25_22 or k141_28_85 or k141_28_86 or (k141_28_85 and k141_28_86) | -
Acetaldehyde dehydrogenase (acetylating) | Acetaldehyde + Coenzyme A + Nicotinamide adenine dinucleotide <=> Acetyl-CoA + H+ + Nicotinamide adenine dinucleotide - reduced | cytosol | 1.2.1.10 | k141_19_68 | -
Sodium transport out via ABC system | ATP [cytosol] + H2O [cytosol] + Sodium [cytosol] => ADP [cytosol] + H+ [cytosol] + Sodium [extracellular space] + Phosphate [cytosol] | several | 3.6.3.15, 3.6.3.7 | k141_20_69 | -
Alcohol dehydrogenase  reverse rxn  acetaldehyde   ethanol | Acetaldehyde + H+ + Nicotinamide adenine dinucleotide - reduced <=> Ethanol + Nicotinamide adenine dinucleotide | cytosol | 1.1.1.1, 1.1.1.71 | k141_19_70 or k141_26_275 | -
Alcohol dehydrogenase (ethanol) | Ethanol + Nicotinamide adenine dinucleotide <=> Acetaldehyde + H+ + Nicotinamide adenine dinucleotide - reduced | cytosol | 1.1.1.1, 1.1.1.71 | k141_19_68 or k141_26_275 | -